One subsystem of KBase model GCF_000831645.3, a genome-scale metabolic model of Companilactobacillus heilongjiangensis: 19 reactions and 34 genes.
The model file names no subsystems; reactions are grouped by the subsystem or pathway that their identifiers have in BiGG, VMH, KEGG or MetaCyc, so a group may be only a fragment of its pathway.

1. ATP:oxaloacetate carboxy-lyase (transphosphorylating;phosphoenolpyruvate-forming), EC 4.1.1.49
   ATP + Oxaloacetate → ADP + CO2 + Phosphoenolpyruvate  (cytosol)
   Genes: JP39_RS11335
   KEGG R00341

2. ATP:pyruvate 2-O-phosphotransferase, EC 2.7.1.40
   ATP + Pyruvate ⇌ ADP + Phosphoenolpyruvate + H+  (cytosol)
   Genes: JP39_RS05380
   KEGG R00200

3. 2-phospho-D-glycerate hydro-lyase (phosphoenolpyruvate-forming), EC 4.2.1.11
   2-Phospho-D-glycerate ⇌ H2O + Phosphoenolpyruvate  (cytosol)
   Genes: JP39_RS07850
   KEGG R00658

4. Salicin 6-phosphate glucohydrolase, EC 3.2.1.86
   H2O + Salicin-6P → beta-D-Glucose 6-phosphate + Saligenin  (cytosol)
   Genes: JP39_RS10875 and JP39_RS03535 and JP39_RS10385 and JP39_RS05040 and JP39_RS10190 and JP39_RS04095 and JP39_RS02115 and JP39_RS05035
   KEGG R05134

5. beta-D-Glucose 6-phosphate ketol-isomerase, EC 5.3.1.9
   beta-D-Glucose 6-phosphate ⇌ D-fructose-6-phosphate  (cytosol)
   Genes: JP39_RS03630
   KEGG R03321

6. ATP:beta-D-glucose 6-phosphotransferase, EC 2.7.1.1, 2.7.1.2
   ATP + beta-D-Glucose ⇌ ADP + H+ + beta-D-Glucose 6-phosphate  (cytosol)
   Genes: JP39_RS07125
   KEGG R01600

7. alpha-D-Glucose 6-phosphate ketol-isomerase, EC 5.1.3.15, 5.3.1.9
   D-glucose-6-phosphate ⇌ beta-D-Glucose 6-phosphate  (cytosol)
   Genes: JP39_RS03630
   KEGG R02739

8. D-Glyceraldehyde-3-phosphate:NAD+ oxidoreductase(phosphorylating), EC 1.2.1.12, 1.2.1.59
   NAD + Phosphate + Glyceraldehyde3-phosphate ⇌ NADH + H+ + 1,3-Bisphospho-D-glycerate  (cytosol)
   Genes: JP39_RS07865 and JP39_RS06295
   KEGG R01061

9. ATP:3-phospho-D-glycerate 1-phosphotransferase, EC 2.7.2.3
   ATP + 3-Phosphoglycerate ⇌ ADP + 1,3-Bisphospho-D-glycerate  (cytosol)
   Genes: JP39_RS07860
   KEGG R01512

10. (S)-Lactate:NAD+ oxidoreductase, EC 1.1.1.27
   NAD + L-Lactate ⇌ NADH + Pyruvate + H+  (cytosol)
   Genes: JP39_RS00845 and JP39_RS00835 and JP39_RS01730
   KEGG R00703

11. pyruvate:thiamin diphosphate acetaldehydetransferase (decarboxylating), EC 1.2.4.1, 2.2.1.6, 4.1.1.1
   Pyruvate + TPP + H+ → CO2 + 2-Hydroxyethyl-ThPP  (cytosol)
   Genes: JP39_RS09480 or (JP39_RS04810 and JP39_RS04815)
   KEGG R00014

12. 2-(alpha-Hydroxyethyl)thiamine diphosphate:lipoamide, EC 1.2.4.1
   Lipoamide + 2-Hydroxyethyl-ThPP ⇌ TPP + S-Acetyldihydrolipoamide  (cytosol)
   Genes: JP39_RS04810 and JP39_RS04815
   KEGG R03270

13. acetyl-CoA:enzyme N6-(dihydrolipoyl)lysine S-acetyltransferase, EC 2.3.1.12
   Acetyl-CoA + Dihydrolipoamide ⇌ CoA + S-Acetyldihydrolipoamide  (cytosol)
   Genes: JP39_RS04820
   KEGG R02569

14. D-glyceraldehyde-3-phosphate aldose-ketose-isomerase, EC 5.3.1.1
   Glyceraldehyde3-phosphate ⇌ Glycerone-phosphate  (cytosol)
   Genes: JP39_RS07855
   KEGG R01015

15. glycogen synthase (ADPGlc), EC 2.4.1.21
   ADPglucose + glycogen(n-1) ⇌ ADP + Glycogen  (cytosol)
   Genes: JP39_RS11010

16. Arbutin 6-phosphate glucohydrolase, EC 3.2.1.86
   H2O + Arbutin-6P → Quinol + beta-D-Glucose 6-phosphate  (cytosol)
   Genes: JP39_RS10875 and JP39_RS03535 and JP39_RS10385 and JP39_RS05040 and JP39_RS10190 and JP39_RS04095 and JP39_RS02115 and JP39_RS05035
   KEGG R05133

17. 2-Phospho-D-glycerate 2,3-phosphomutase, EC 5.4.2.1, 5.4.2.11, 5.4.2.12
   2-Phospho-D-glycerate ⇌ 3-Phosphoglycerate  (cytosol)
   Genes: JP39_RS02340 and JP39_RS09560 and JP39_RS04155
   KEGG R01518

18. Ethanol:NAD+ oxidoreductase, EC 1.1.1.1, 1.1.1.71
   NAD + Ethanol ⇌ NADH + H+ + Acetaldehyde  (cytosol)
   Genes: JP39_RS03220 and JP39_RS04030 and JP39_RS12335 and JP39_RS10720 and JP39_RS00040
   KEGG R00754

19. D-glucose 1-epimerase, EC 5.1.3.3
   D-Glucose ⇌ beta-D-Glucose  (cytosol)
   Genes: JP39_RS06325
   KEGG R01602

Genes: JP39_RS11335, JP39_RS04810, JP39_RS04815, JP39_RS05380, JP39_RS10875, JP39_RS03535, JP39_RS10385, JP39_RS05040, JP39_RS10190, JP39_RS04095, JP39_RS02115, JP39_RS05035, JP39_RS07865, JP39_RS06295, JP39_RS03630, JP39_RS00845, JP39_RS00835, JP39_RS01730, JP39_RS07855, JP39_RS11010, JP39_RS04820, JP39_RS07125, JP39_RS07860, JP39_RS02340, JP39_RS09560, JP39_RS04155, JP39_RS03220, JP39_RS04030, JP39_RS12335, JP39_RS10720, JP39_RS00040, JP39_RS09480, JP39_RS07850, JP39_RS06325

Subsystem: Glycolysis / Gluconeogenesis